A KEGG organism pathway
Organism: Planctobacterium marinum (Prokaryotes > Bacteria > other Gammaproteobacteria > Planctobacterium)
The steps and any description are KEGG's general ones. This genome's genes are matched to them by orthology.
Only part of this genome's gene assignments is listed here. (part 2 of 2)

Reaction sequence 12
Step 4: ADP => ATP. ATP + NDP <=> ADP + Nucleoside triphosphate (R00331, EC 2.7.4.6). Catalysed by nucleoside-diphosphate kinase: ndk.

Reaction sequence 13
Step 1: Octanoyl-[acp] => [Lipoyl-carrier protein E2]-N6-octanoyl-L-lysine. Octanoyl-[acp] + Lipoyl-carrier protein E2 <=> [Lipoyl-carrier protein E2]-N6-octanoyl-L-lysine + Acyl-carrier protein (R12427, EC 2.3.1.181). Catalysed by lipoyl(octanoyl) transferase: lipB (MACH26_27980).
Step 2: [Lipoyl-carrier protein E2]-N6-octanoyl-L-lysine => Enzyme N6-(dihydrolipoyl)lysine. [Lipoyl-carrier protein E2]-N6-octanoyl-L-lysine + [Fe-S] cluster scaffold protein carrying a [4Fe-4S]2+ cluster + 2 S-Adenosyl-L-methionine + 2 Reduced [2Fe-2S] ferredoxin + 8 H+ <=> Enzyme N6-(dihydrolipoyl)lysine + [Fe-S] cluster scaffold protein + 2 Hydrogen sulfide + 4 Fe2+ + 2 L-Methionine + 2 5'-Deoxyadenosine + 2 Oxidized [2Fe-2S] ferredoxin (R12423, EC 2.8.1.8). Catalysed by lipoyl synthase: lipA (MACH26_27990).
Step 3: From the substrate of step 1: Octanoyl-[acp] => [Glycine cleavage system H]-N6-octanoyl-L-lysine. Octanoyl-[acp] + Glycine cleavage system H <=> [Glycine cleavage system H]-N6-octanoyl-L-lysine + Acyl-carrier protein (R12428, EC 2.3.1.181). Catalysed by lipoyl(octanoyl) transferase: lipB.
Step 4: [Glycine cleavage system H]-N6-octanoyl-L-lysine => Dihydrolipoylprotein. [Glycine cleavage system H]-N6-octanoyl-L-lysine + [Fe-S] cluster scaffold protein carrying a [4Fe-4S]2+ cluster + 2 S-Adenosyl-L-methionine + 2 Reduced [2Fe-2S] ferredoxin + 8 H+ <=> Dihydrolipoylprotein + [Fe-S] cluster scaffold protein + 2 Hydrogen sulfide + 4 Fe2+ + 2 L-Methionine + 2 5'-Deoxyadenosine + 2 Oxidized [2Fe-2S] ferredoxin (R12424, EC 2.8.1.8). Catalysed by lipoyl synthase: lipA.

Reaction sequence 14
Step 1: L-Glutamate => gamma-L-Glutamyl-L-cysteine. ATP + L-Glutamate + L-Cysteine <=> ADP + Orthophosphate + gamma-L-Glutamyl-L-cysteine (R00894, EC 6.3.2.2). Catalysed by glutamate---cysteine ligase: gshA (MACH26_30550).
Step 2: gamma-L-Glutamyl-L-cysteine => Glutathione. ATP + gamma-L-Glutamyl-L-cysteine + Glycine <=> ADP + Orthophosphate + Glutathione (R00497, EC 6.3.2.3). Catalysed by glutathione synthase: gshB (MACH26_13280).

Reaction sequence 15 (genes listed for only part of it)
Step 1: Malonyl-[acyl-carrier protein] => Malonyl-[acp] methyl ester. S-Adenosyl-L-methionine + Malonyl-[acyl-carrier protein] <=> S-Adenosyl-L-homocysteine + Malonyl-[acp] methyl ester (R09543, EC 2.1.1.197). Catalysed by malonyl-CoA O-methyltransferase: bioC (MACH26_15350).
Step 2: Malonyl-[acp] methyl ester => 3-Ketoglutaryl-[acp] methyl ester. Malonyl-[acp] methyl ester + Malonyl-[acyl-carrier protein] <=> 3-Ketoglutaryl-[acp] methyl ester + CO2 + Acyl-carrier protein (R10115, EC 2.3.1.179, 2.3.1.41). Catalysed by 3-oxoacyl-[acyl-carrier-protein] synthase I: MACH26_29530; 3-oxoacyl-[acyl-carrier-protein] synthase II: fabF (MACH26_21650).
Step 3: 3-Ketoglutaryl-[acp] methyl ester => 3-Hydroxyglutaryl-[acp] methyl ester. 3-Ketoglutaryl-[acp] methyl ester + NADPH + H+ <=> 3-Hydroxyglutaryl-[acp] methyl ester + NADP+ (R10116, EC 1.1.1.100). Catalysed by 3-oxoacyl-[acyl-carrier protein] reductase: fabG_1 (MACH26_21670), fabG_2 (MACH26_23090), fabG_4 (MACH26_33090).
Step 4: 3-Hydroxyglutaryl-[acp] methyl ester => Enoylglutaryl-[acp] methyl ester. 3-Hydroxyglutaryl-[acp] methyl ester <=> Enoylglutaryl-[acp] methyl ester + H2O (R10117, EC 4.2.1.59). Catalysed by 3-hydroxyacyl-[acyl-carrier-protein] dehydratase: fabZ (MACH26_31040).
Step 5: Enoylglutaryl-[acp] methyl ester => Glutaryl-[acp] methyl ester. Reaction R10118.
Step 6: Glutaryl-[acp] methyl ester => 3-Ketopimeloyl-[acp] methyl ester. Glutaryl-[acp] methyl ester + Malonyl-[acyl-carrier protein] <=> 3-Ketopimeloyl-[acp] methyl ester + CO2 + Acyl-carrier protein (R10119, EC 2.3.1.179, 2.3.1.41). Catalysed by 3-oxoacyl-[acyl-carrier-protein] synthase I: MACH26_29530; 3-oxoacyl-[acyl-carrier-protein] synthase II: fabF.
Step 7: 3-Ketopimeloyl-[acp] methyl ester => 3-Hydroxypimeloyl-[acp] methyl ester. 3-Ketopimeloyl-[acp] methyl ester + NADPH + H+ <=> 3-Hydroxypimeloyl-[acp] methyl ester + NADP+ (R10120, EC 1.1.1.100). Catalysed by 3-oxoacyl-[acyl-carrier protein] reductase: fabG_1, fabG_2, fabG_4.
Step 8: 3-Hydroxypimeloyl-[acp] methyl ester => Enoylpimeloyl-[acp] methyl ester. 3-Hydroxypimeloyl-[acp] methyl ester <=> Enoylpimeloyl-[acp] methyl ester + H2O (R10121, EC 4.2.1.59). Catalysed by 3-hydroxyacyl-[acyl-carrier-protein] dehydratase: fabZ.
Step 9: Enoylpimeloyl-[acp] methyl ester => Pimeloyl-[acyl-carrier protein] methyl ester. Reaction R10122.
Step 10: Pimeloyl-[acyl-carrier protein] methyl ester => Pimeloyl-[acyl-carrier protein]. Pimeloyl-[acyl-carrier protein] methyl ester + H2O <=> Pimeloyl-[acyl-carrier protein] + Methanol (R09725, EC 3.1.1.85). Catalysed by pimeloyl-[acyl-carrier protein] methyl ester esterase: bioH_1 (MACH26_00920).

Reaction sequence 16 (genes listed for only part of it)
Step 1: Sulfur-carrier protein => Adenylyl-[sulfur-carrier protein]. Reaction R07459.
Step 2: Adenylyl-[sulfur-carrier protein] => Thiocarboxy-[sulfur-carrier protein]. [Enzyme]-S-sulfanylcysteine + Adenylyl-[sulfur-carrier protein] + Reduced acceptor <=> AMP + Thiocarboxy-[sulfur-carrier protein] + [Enzyme]-cysteine + Acceptor (R07461, EC 2.8.1.4). Catalysed by tRNA uracil 4-sulfurtransferase: thiI (MACH26_30600).
Step 3: New starting compound: Glycine => Iminoglycine. Glycine + Oxygen <=> Iminoglycine + Hydrogen peroxide (R07463, EC 1.4.3.19). Catalysed by glycine oxidase: thiO (MACH26_41620).
Step 4: 1-Deoxy-D-xylulose 5-phosphate + Iminoglycine + Thiocarboxy-[sulfur-carrier protein] => 2-[(2R,5Z)-2-Carboxy-4-methylthiazol-5(2H)-ylidene]ethyl phosphate. 1-Deoxy-D-xylulose 5-phosphate + Iminoglycine + Thiocarboxy-[sulfur-carrier protein] <=> 2-[(2R,5Z)-2-Carboxy-4-methylthiazol-5(2H)-ylidene]ethyl phosphate + Sulfur-carrier protein + 2 H2O (R10247, EC 2.8.1.10). Catalysed by thiazole synthase: thiG (MACH26_41600).
Step 5: 2-[(2R,5Z)-2-Carboxy-4-methylthiazol-5(2H)-ylidene]ethyl phosphate => 2-(2-Carboxy-4-methylthiazol-5-yl)ethyl phosphate. Reaction R09977.
Step 6: New starting compound: Aminoimidazole ribotide => 4-Amino-2-methyl-5-(phosphooxymethyl)pyrimidine. Aminoimidazole ribotide + S-Adenosyl-L-methionine <=> 4-Amino-2-methyl-5-(phosphooxymethyl)pyrimidine + 5'-Deoxyadenosine + L-Methionine + Formate + CO (R03472, EC 4.1.99.17). Catalysed by phosphomethylpyrimidine synthase: thiC (MACH26_41630).
Step 7: 4-Amino-2-methyl-5-(phosphooxymethyl)pyrimidine => 4-Amino-5-hydroxymethyl-2-methylpyrimidine diphosphate. ATP + 4-Amino-2-methyl-5-(phosphooxymethyl)pyrimidine <=> ADP + 4-Amino-5-hydroxymethyl-2-methylpyrimidine diphosphate (R04509, EC 2.7.4.7). Catalysed by hydroxymethylpyrimidine kinase / phosphomethylpyrimidine kinase / thiamine-phosphate diphosphorylase: MACH26_41590.
Step 8: 4-Amino-5-hydroxymethyl-2-methylpyrimidine diphosphate + 2-(2-Carboxy-4-methylthiazol-5-yl)ethyl phosphate => Thiamin monophosphate. 4-Amino-5-hydroxymethyl-2-methylpyrimidine diphosphate + 2-(2-Carboxy-4-methylthiazol-5-yl)ethyl phosphate <=> Thiamin monophosphate + Diphosphate + CO2 (R10712, EC 2.5.1.3). Catalysed by hydroxymethylpyrimidine kinase / phosphomethylpyrimidine kinase / thiamine-phosphate diphosphorylase: MACH26_41590.
Step 9: Thiamin monophosphate => Thiamin diphosphate. ATP + Thiamin monophosphate <=> ADP + Thiamin diphosphate (R00617, EC 2.7.4.16). Catalysed by thiamine-monophosphate kinase: thiL (MACH26_30670).

Reaction sequence 17
Step 1: L-Glutamine => Carbamoyl phosphate. 2 ATP + L-Glutamine + HCO3- + H2O <=> 2 ADP + Orthophosphate + L-Glutamate + Carbamoyl phosphate (R00575, EC 6.3.5.5). Catalysed by carbamoyl-phosphate synthase large subunit: carB (MACH26_15630); carbamoyl-phosphate synthase small subunit: carA (MACH26_15620).
Step 2: Carbamoyl phosphate => N-Carbamoyl-L-aspartate. Carbamoyl phosphate + L-Aspartate <=> Orthophosphate + N-Carbamoyl-L-aspartate (R01397, EC 2.1.3.2). Catalysed by aspartate carbamoyltransferase catalytic subunit: pyrB (MACH26_08460).
Step 3: N-Carbamoyl-L-aspartate => (S)-Dihydroorotate. (S)-Dihydroorotate + H2O <=> N-Carbamoyl-L-aspartate (R01993, EC 3.5.2.3). Catalysed by dihydroorotase: pyrC (MACH26_04770).
Step 4: (S)-Dihydroorotate => Orotate. (S)-Dihydroorotate + Quinone <=> Orotate + Hydroquinone (R01868, EC 1.3.5.2). Catalysed by dihydroorotate dehydrogenase: pyrD (MACH26_19320).
Step 5: Orotate + 5-Phospho-alpha-D-ribose 1-diphosphate => Orotidine 5'-phosphate. Orotidine 5'-phosphate + Diphosphate <=> Orotate + 5-Phospho-alpha-D-ribose 1-diphosphate (R01870, EC 2.4.2.10). Catalysed by orotate phosphoribosyltransferase: pyrE (MACH26_05330).
Step 6: Orotidine 5'-phosphate => UMP. Orotidine 5'-phosphate <=> UMP + CO2 (R00965, EC 4.1.1.23). Catalysed by orotidine-5'-phosphate decarboxylase: pyrF (MACH26_21780).

Reaction sequence 18 (genes listed for only part of it)
Step 1: L-Tryptophan => L-Formylkynurenine. L-Tryptophan + Oxygen <=> L-Formylkynurenine (R00678, EC 1.13.11.11). Catalysed by tryptophan 2,3-dioxygenase: kynA (MACH26_12530).
Step 2: L-Formylkynurenine => L-Kynurenine. Reaction R01959.
Step 3: L-Kynurenine => 3-Hydroxy-L-kynurenine. Reaction R01960.
Step 4: 3-Hydroxy-L-kynurenine => 3-Hydroxyanthranilate. 3-Hydroxy-L-kynurenine + H2O <=> 3-Hydroxyanthranilate + L-Alanine (R02668, EC 3.7.1.3). Catalysed by kynureninase: kynU (MACH26_29580).
Step 5: 3-Hydroxyanthranilate => 2-Amino-3-carboxymuconate semialdehyde. Reaction R02665.
Step 6: 2-Amino-3-carboxymuconate semialdehyde => Quinolinate. Quinolinate + H2O <=> 2-Amino-3-carboxymuconate semialdehyde (R04293). Non-enzymatic.
Step 7: Quinolinate => Nicotinate D-ribonucleotide. Reaction R03348 (nadC), as in step 3 of reaction sequence 8.
Step 8: Nicotinate D-ribonucleotide => Deamino-NAD+. Reaction R03005 (MACH26_14340), as in step 4 of reaction sequence 8.
Step 9: Deamino-NAD+ => NAD+. Reaction R00257 (nadE), as in step 5 of reaction sequence 8.

Reaction sequence 19 (genes listed for only part of it)
Step 1: L-Valine <=> 3-Methyl-2-oxobutanoic acid. L-Valine + 2-Oxoglutarate <=> 3-Methyl-2-oxobutanoic acid + L-Glutamate (R01214, EC 2.6.1.42). Catalysed by branched-chain amino acid aminotransferase: ilvE (MACH26_01590), ilvE2 (MACH26_21010).
Step 2: 3-Methyl-2-oxobutanoic acid => 2-Dehydropantoate. 5,10-Methylenetetrahydrofolate + 3-Methyl-2-oxobutanoic acid + H2O <=> Tetrahydrofolate + 2-Dehydropantoate (R01226, EC 2.1.2.11). Catalysed by 3-methyl-2-oxobutanoate hydroxymethyltransferase: panB (MACH26_02250).
Step 3: 2-Dehydropantoate => (R)-Pantoate. (R)-Pantoate + NADP+ <=> 2-Dehydropantoate + NADPH + H+ (R02472, EC 1.1.1.169). Catalysed by 2-dehydropantoate 2-reductase: panE-3 (MACH26_11680), panE (MACH26_30590).
Step 4: New starting compound: L-Aspartate => beta-Alanine. Reaction R00489.
Step 5: (R)-Pantoate + beta-Alanine => Pantothenate. ATP + (R)-Pantoate + beta-Alanine <=> AMP + Diphosphate + Pantothenate (R02473, EC 6.3.2.1). Catalysed by pantoate--beta-alanine ligase: panC (MACH26_02260).

Reaction sequence 20 (genes listed for only part of it)
Step 1: Tetrahydrofolate => 5,10-Methylenetetrahydrofolate. 5,10-Methylenetetrahydrofolate + Glycine + H2O <=> Tetrahydrofolate + L-Serine (R00945, EC 2.1.2.1). Catalysed by glycine hydroxymethyltransferase: glyA (MACH26_30760).
Step 2: 5,10-Methylenetetrahydrofolate <=> 5,10-Methenyltetrahydrofolate. 5,10-Methylenetetrahydrofolate + NADP+ <=> 5,10-Methenyltetrahydrofolate + NADPH (R01220, EC 1.5.1.5). Catalysed by methylenetetrahydrofolate dehydrogenase (NADP+) / methenyltetrahydrofolate cyclohydrolase: folD (MACH26_12310).
Step 3: 5,10-Methenyltetrahydrofolate <=> 10-Formyltetrahydrofolate. 5,10-Methenyltetrahydrofolate + H2O <=> 10-Formyltetrahydrofolate + H+ (R01655, EC 3.5.4.9). Catalysed by methylenetetrahydrofolate dehydrogenase (NADP+) / methenyltetrahydrofolate cyclohydrolase: folD.
Step 4: 10-Formyltetrahydrofolate => Tetrahydrofolate. Reaction R00943.

Further reactions
2-Phytyl-1,4-naphthoquinone => Demethylphylloquinol. 2-Phytyl-1,4-naphthoquinone + NADPH + H+ <=> Demethylphylloquinol + NADP+ (R11061, EC 1.6.5.12). Catalysed by demethylphylloquinone reductase: yjlD (MACH26_20330).
Demethylmenaquinol => Menaquinol. Demethylmenaquinol + S-Adenosyl-L-methionine <=> Menaquinol + S-Adenosyl-L-homocysteine (R09736, EC 2.1.1.163). Catalysed by demethylmenaquinone methyltransferase / 2-methoxy-6-polyprenyl-1,4-benzoquinol methylase: ubiE.
Cob(II)yrinate a,c diamide => Adenosyl cobyrinate a,c diamide. 2 ATP + 2 Cob(II)yrinate a,c diamide + [Reduced NADPH---hemoprotein reductase] <=> 2 Triphosphate + 2 Adenosyl cobyrinate a,c diamide + [Oxidized NADPH---hemoprotein reductase] (R12184, EC 2.5.1.17). Catalysed by cob(I)alamin adenosyltransferase: cobO (MACH26_12770).
Adenosyl cobyrinate hexaamide => Adenosyl cobinamide. ATP + Adenosyl cobyrinate hexaamide + (R)-1-Aminopropan-2-ol <=> ADP + Orthophosphate + Adenosyl cobinamide (R07302, EC 6.3.1.10). Catalysed by adenosylcobinamide-phosphate synthase: MACH26_08880.
Adenosyl cobyrinate hexaamide => Adenosyl cobinamide phosphate. Adenosyl cobyrinate hexaamide + D-1-Aminopropan-2-ol O-phosphate + ATP <=> Adenosyl cobinamide phosphate + ADP + Orthophosphate (R06529, EC 6.3.1.10). Catalysed by adenosylcobinamide-phosphate synthase: MACH26_08880.
Coproporphyrin III => Fe-coproporphyrin III. Fe-coproporphyrin III + 2 H+ <=> Coproporphyrin III + Fe2+ (R11329, EC 4.99.1.9). Catalysed by protoporphyrin/coproporphyrin ferrochelatase: hemH2.
D-Mannose 1-phosphate => GDP-mannose. GTP + D-Mannose 1-phosphate <=> Diphosphate + GDP-mannose (R00885, EC 2.7.7.13). Catalysed by mannose-1-phosphate guanylyltransferase: gcd1 (MACH26_32860).
D-Glucose 1-phosphate => UDP-glucose. UTP + D-Glucose 1-phosphate <=> Diphosphate + UDP-glucose (R00289, EC 2.7.7.9). Catalysed by UTP--glucose-1-phosphate uridylyltransferase: MACH26_31680.
UDP-glucose => UDP-glucuronate. UDP-glucose + H2O + 2 NAD+ <=> UDP-glucuronate + 2 NADH + 2 H+ (R00286, EC 1.1.1.22). Catalysed by UDPglucose 6-dehydrogenase: ugd (MACH26_31690).
Thiamin monophosphate => Thiamine. Thiamin monophosphate + H2O <=> Thiamine + Orthophosphate (R02135, EC 3.1.3.1). Catalysed by alkaline phosphatase: phoA, MACH26_34280.
3-Aminopropanal => beta-Alanine. 3-Aminopropanal + NAD+ + H2O <=> beta-Alanine + NADH + H+ (R00904, EC 1.2.1.3). Catalysed by aldehyde dehydrogenase (NAD+): MACH26_01890.
8-Amino-7-(carboxyamino)nonanoate => Dethiobiotin. 8-Amino-7-(carboxyamino)nonanoate + ATP <=> Dethiobiotin + ADP + Orthophosphate (R12934, EC 6.3.3.3). Catalysed by dethiobiotin synthetase: bioD.
Chorismate => 4-Amino-4-deoxychorismate. Chorismate + L-Glutamine <=> 4-Amino-4-deoxychorismate + L-Glutamate (R01716, EC 2.6.1.85). Catalysed by para-aminobenzoate synthetase component I: pabB (MACH26_19970).
4-Amino-4-deoxychorismate => 4-Aminobenzoate. 4-Amino-4-deoxychorismate <=> 4-Aminobenzoate + Pyruvate (R05553, EC 4.1.3.38). Catalysed by 4-amino-4-deoxychorismate lyase: pabC (MACH26_21640).
Phylloquinone => Phylloquinol. Phylloquinone + NADH + H+ <=> Phylloquinol + NAD+ (R03816, EC 1.6.5.2). Catalysed by NAD(P)H dehydrogenase (quinone): MACH26_22010, MACH26_35820.
Heme => Heme O. Heme + H2O + trans,trans-Farnesyl diphosphate <=> Heme O + Diphosphate (R07411, EC 2.5.1.141). Catalysed by heme o synthase: cyoE (MACH26_00820).
Heme O => Heme A. Heme O + H2O + 2 Acceptor <=> Heme A + 2 Reduced acceptor (R07412, EC 1.17.99.9). Catalysed by heme a synthase: ctaA (MACH26_00810).
GTP => 7,8-Dihydroneopterin 3'-triphosphate. GTP + H2O <=> 7,8-Dihydroneopterin 3'-triphosphate + Formate (R00424, EC 3.5.4.16). Catalysed by GTP cyclohydrolase IA: folE_1, folE_2.
4-Methyl-5-(2-phosphooxyethyl)thiazole + 4-Amino-5-hydroxymethyl-2-methylpyrimidine diphosphate => Thiamin monophosphate. 4-Amino-5-hydroxymethyl-2-methylpyrimidine diphosphate + 4-Methyl-5-(2-phosphooxyethyl)thiazole <=> Diphosphate + Thiamin monophosphate (R03223, EC 2.5.1.3). Catalysed by hydroxymethylpyrimidine kinase / phosphomethylpyrimidine kinase / thiamine-phosphate diphosphorylase: MACH26_41590.
Menaquinone => Menaquinol. Menaquinone + H+ + NADH <=> Menaquinol + NAD+ (R02964, EC 1.6.5.2). Catalysed by NAD(P)H dehydrogenase (quinone): MACH26_22010, MACH26_35820.
NAD+ => NADP+. ATP + NAD+ <=> ADP + NADP+ (R00104, EC 2.7.1.23). Catalysed by NAD+ kinase: nadK (MACH26_15520).
Dihydrofolate <=> Folate. Dihydrofolate + NAD+ <=> Folate + NADH + H+ (R02235, EC 1.5.1.3). Catalysed by dihydrofolate reductase: folA.
Folate => Tetrahydrofolate. Tetrahydrofolate + 2 NAD+ <=> Folate + 2 NADH + 2 H+ (R00937, EC 1.5.1.3). Catalysed by dihydrofolate reductase: folA.
Tetrahydrofolate <=> THF-L-glutamate. ATP + Tetrahydrofolate + L-Glutamate <=> ADP + Orthophosphate + THF-L-glutamate (R00942, EC 6.3.2.17). Catalysed by dihydrofolate synthase / folylpolyglutamate synthase: folC.
Folate => Tetrahydrofolate. Tetrahydrofolate + 2 NADP+ <=> Folate + 2 NADPH + 2 H+ (R00940, EC 1.5.1.3). Catalysed by dihydrofolate reductase: folA.
Dihydrofolate <=> Folate. Dihydrofolate + NADP+ <=> Folate + NADPH + H+ (R02236, EC 1.5.1.3). Catalysed by dihydrofolate reductase: folA.
UDP-glucuronate <=> UDP-D-galacturonate (R01385, EC 5.1.3.6). Catalysed by UDP-glucuronate 4-epimerase: MACH26_28960.
4-Amino-5-hydroxymethyl-2-methylpyrimidine => 4-Amino-2-methyl-5-(phosphooxymethyl)pyrimidine. ATP + 4-Amino-5-hydroxymethyl-2-methylpyrimidine <=> ADP + 4-Amino-2-methyl-5-(phosphooxymethyl)pyrimidine (R03471, EC 2.7.1.49). Catalysed by hydroxymethylpyrimidine kinase / phosphomethylpyrimidine kinase / thiamine-phosphate diphosphorylase: MACH26_41590.
Enzyme N6-(dihydrolipoyl)lysine <=> Enzyme N6-(lipoyl)lysine. Enzyme N6-(dihydrolipoyl)lysine + NAD+ <=> Enzyme N6-(lipoyl)lysine + NADH + H+ (R07618, EC 1.8.1.4). Catalysed by dihydrolipoyl dehydrogenase: lpdA (MACH26_11420).
L-Methionine => S-Adenosyl-L-methionine. Orthophosphate + Diphosphate + S-Adenosyl-L-methionine <=> ATP + L-Methionine + H2O (R00177, EC 2.5.1.6). Catalysed by S-adenosylmethionine synthetase: metK (MACH26_13380).
Cob(I)alamin => Cobamide coenzyme. ATP + Cob(I)alamin <=> Triphosphate + Cobamide coenzyme (R01492, EC 2.5.1.17). Catalysed by cob(I)alamin adenosyltransferase: cobO.
3-(4-Hydroxyphenyl)pyruvate => Homogentisate. 3-(4-Hydroxyphenyl)pyruvate + Oxygen <=> Homogentisate + CO2 (R02521, EC 1.13.11.27). Catalysed by 4-hydroxyphenylpyruvate dioxygenase: MACH26_26160.
L-Cysteine => [Enzyme]-S-sulfanylcysteine. [Enzyme]-cysteine + L-Cysteine <=> [Enzyme]-S-sulfanylcysteine + L-Alanine (R07460, EC 2.8.1.7). Catalysed by cysteine desulfurase: iscS (MACH26_33660).
7,8-Dihydrobiopterin => Tetrahydrobiopterin. Tetrahydrobiopterin + NADP+ <=> 7,8-Dihydrobiopterin + NADPH + H+ (R11765, EC 1.5.1.3). Catalysed by dihydrofolate reductase: folA.
THF-polyglutamate <=> THF-polyglutamate. ATP + THF-polyglutamate(n) + L-Glutamate <=> ADP + Orthophosphate + THF-polyglutamate(n+1) (R04241, EC 6.3.2.17). Catalysed by dihydrofolate synthase / folylpolyglutamate synthase: folC.

The pathway described above: Biosynthesis of cofactors - Planctobacterium marinum
KEGG pathway pmaw01240

Modules complete in this genome
Riboflavin biosynthesis, plants and bacteria, GTP => riboflavin/FMN/FAD (M00125)
Tetrahydrofolate biosynthesis, GTP => THF (M00126)
Adenine ribonucleotide biosynthesis, IMP => ADP,ATP (M00049)
Pyrimidine ribonucleotide biosynthesis, UMP => UDP/UTP,CDP/CTP (M00052)
NAD biosynthesis, aspartate => quinolinate => NAD (M00115)
Ubiquinone biosynthesis, prokaryotes, chorismate (+ polyprenyl-PP) => ubiquinol (M00117)
Glutathione biosynthesis, glutamate => glutathione (M00118)
Coenzyme A biosynthesis, pantothenate => CoA (M00120)
Heme biosynthesis, plants and bacteria, glutamate => heme (M00121)
Biotin biosynthesis, pimeloyl-ACP/CoA => biotin (M00123)
Pyridoxal phosphate biosynthesis, erythrose-4P => pyridoxal-P (M00124)
Siroheme biosynthesis, glutamyl-tRNA => siroheme (M00846)
Lipoic acid biosynthesis, plants and bacteria, octanoyl-ACP => dihydrolipoyl-E2/H (M00881)
Molybdenum cofactor biosynthesis, GTP => molybdenum cofactor (M00880)
